A KEGG organism pathway
Organism: Mycolicibacterium smegmatis INHR2 (Prokaryotes > Bacteria > Actinomycetota > Mycolicibacterium)
Genes are placed on KEGG's reference pathway by orthology. The organism may not use every step.

Genes:
  LI98_31060: N-acetylmuramoyl-L-alanine amidase [K01448; EC 3.5.1.28]
  LI98_34245: N-acetylmuramoyl-L-alanine amidase [K01448; EC 3.5.1.28]
  LI98_31100: serine protease [K04771; EC 3.4.21.107]
  LI98_25085: serine protease [K04771; EC 3.4.21.107]
  LI98_00120: peptidylprolyl isomerase [K03767; EC 5.2.1.8]

This pathway is Cationic antimicrobial peptide (CAMP) resistance - Mycolicibacterium smegmatis INHR2.
KEGG pathway msh01503
Class: Human Diseases > Drug resistance: antimicrobial
